ROS detoxification in Escherichia coli MP021552 8
Subsystem of AGORA2 Escherichia coli MP021552 8, a genome-scale metabolic model of Escherichia coli MP021552 8, version 2.01. It holds 3 reactions and 10 genes.

reaction | equation | compartment | EC | gene rule | PMID
Superoxide Dismutase | 2 H+ + 2 superoxide -> Hydrogen peroxide + O2 | cytosol | 1.15.1.1 | ECMP0215528_RS22125 or (WP_000007283.1 or ECMP0215528_RS09575) or (ECMP0215528_RS09525 or ECMP0215528_RS27465) or WP_001297064.1 or WP_001296937.1 | -
hydrogen peroxide reductase (thioredoxin) | Hydrogen peroxide + Reduced thioredoxin -> 2 H2O + Oxidized thioredoxin | cytosol | 1.11.1.7 | ECMP0215528_RS21285 | -
Hydrogen-Peroxide:Hydrogen-Peroxide Oxidoreductase Ec:1.11.1.6 | 2 Hydrogen peroxide -> 2 H2O + O2 | cytosol | 1.11.1.6 | (ECMP0215528_RS09970 or ECMP0215528_RS22355) or (ECMP0215528_RS22355 or ECMP0215528_RS09970) | -